D-Glutamine and D-glutamate metabolism in Lactobacillus reuteri (strain ATCC 55730 / SD2112)
Subsystem of Path2Models BMID000000141561, a genome-scale metabolic model of Lactobacillus reuteri (strain ATCC 55730 / SD2112). It holds 6 reactions and 15 genes.
The model assigns no subsystems; reactions are grouped by the KEGG pathway of their KEGG reaction, so a group may be only a fragment of its pathway. Arrows are two-way because the pipeline did not curate directions.

- H2O + L-glutamine zwitterion <-> NH4(+) + L-glutamate in the intracellular. L-Glutamine amidohydrolase (EC 1.4.1.13, 1.4.7.1, 3.5.1.2, 3.5.1.38, 4.3.3.6, 6.3.5.4, 6.3.5.5), encoded by HMPREF0538_21427 or HMPREF0538_20212 or MetaCyc_GH1M_338_MONOMER or MetaCyc_GH1M_1189_MONOMER or MetaCyc_GH1M_1276_MONOMER or MetaCyc_GH1M_1277_MONOMER or MetaCyc_GH1M_1483_MONOMER or MetaCyc_GH1M_2309_MONOMER or MetaCyc_GH1M_2310_MONOMER.
- L-glutamate <-> D-glutamate in the intracellular. glutamate racemase (EC 5.1.1.3), encoded by HMPREF0538_21770 or MetaCyc_GH1M_1846_MONOMER.
- H(+) + ADP + phosphate + UDP-N-acetylmuramoyl-L-alanyl-D-glutamate(4-) <-> UDP-N-acetylmuramoyl-L-alaninate(3-) + ATP + D-glutamate in the intracellular. UDP-N-acetylmuramoyl-L-alanine:D-glutamate ligase(ADP-forming) (EC 6.3.2.9), encoded by HMPREF0538_21832 or MetaCyc_GH1M_1939_MONOMER.
- NH4(+) + D-glutamate <-> D-glutamine + H2O in the intracellular. D-Glutamine amidohydrolase (EC 3.5.1.2, 3.5.1.35, 3.5.1.38), encoded by HMPREF0538_21427.
- H(+) + UDP-N-acetylmuramoyl-L-alaninate(3-) + ADP + phosphate <-> ATP + L-alanine zwitterion + UDP-N-acetyl-alpha-D-muramate in the intracellular. UDP-N-acetylmuramate:L-alanine ligase (ADP-forming) (EC 6.3.2.8), encoded by HMPREF0538_20265 or MetaCyc_GH1M_277_MONOMER.
- H2O + NADP(+) + L-glutamate <-> H(+) + NH4(+) + 2-oxoglutarate + NADPH in the intracellular. L-Glutamate:NADP+ oxidoreductase (deaminating) (EC 1.4.1.13, 1.4.1.2, 1.4.1.3, 1.4.1.4), encoded by MetaCyc_GH1M_338_MONOMER.